AGORA2 Escherichia coli DEC5C, a genome-scale metabolic model of Escherichia coli DEC5C: subsystems with one or two reactions

1. Salicylate hydroxylase (EC 1.14.13.1)
   1-Hydroxy-2-naphthoate + 2 H+ + NADH + O2 → 1,2-Naphthalenediol + CO2 + H2O + NAD+  (cytosol)
   Genes: WP_000170147.1
2. salicylate,NADH:oxygen oxidoreductase (1-hydroxylating, decarboxylating), EC 1.14.13.1
   H+ + NADH + O2 + Salicylic acid, o-Hydroxybenzoic acid → Catechol + CO2 + H2O + NAD+  (cytosol)
   Genes: WP_000170147.1
Subsystem: Polycyclic aromatic hydrocarbon degradation

1. 2-Isopentenyl-diphosphate:ATP delta2-isopentenyltransferase
   ATP + Dimethylallyl diphosphate + H+ ⇌ Isopentenyladenosine-5-triphosphate + Diphosphate  (cytosol)
   Genes: WP_000764731.1 or BC01_RS19955
2. 2-Isopentenyl-diphosphate:ADP delta2-isopentenyltransferase
   ADP + Dimethylallyl diphosphate + H+ ⇌ Isopnetenyladenosine-5-diphosphate + Diphosphate  (cytosol)
   Genes: WP_000764731.1 or BC01_RS19955
Subsystem: Zeatin biosynthesis

1. (3S)-3-Hydroxyacyl-CoA:NAD+ oxidoreductase
   (Hydroxymethylphenyl)succinyl-CoA + NAD+ ⇌ Benzoylsuccinyl-CoA + H+ + NADH  (cytosol)
   Genes: BC01_RS14930 or BC01_RS23935
2. 4-Carboxymethyl-4-methylbut-2-en-1,4-olide methylmutase
   4-Methylmuconolactone ⇌ 3-Methylmuconolactone  (cytosol)
   Genes: WP_001295318.1
Subsystem: Toluene degradation

1. 3-Hydroxypropionyl-CoA hydro-lyase
   3-hydroxypropanoyl-CoA(4-) ⇌ H2O + acryloyl-CoA(4-)  (cytosol)
   Genes: (BC01_RS14930 or BC01_RS23935) or (WP_001069467.1 or BC01_RS11825)
Subsystem: Carbon fixation pathways in prokaryotes

1. 2-Aminobut-2-enoate aminohydrolase (spontaneous)
   2-Aminobut-2-enoate + H2O ⇌ 2-Oxobutanoate + Ammonium  (cytosol)
   Genes: BC01_RS12165
Subsystem: Glycine, serine and threonine metabolism

1. biuret amidohydrolase
   Biuret + H2O ⇌ Allophanate + Ammonium  (cytosol)
   Genes: WP_000114985.1 or BC01_RS20500
2. Biuret amidohydrolase
   Biuret + H2O + H+ ⇌ CO2 + Ammonium + Urea  (cytosol)
   Genes: BC01_RS20500 or WP_000114985.1
Subsystem: Atrazine degradation

1. Benzamide diffusion extracellular to periplasm
   Benzamide [extracellular space] ⇌ Benzamide [periplasm]
Subsystem: Transport, extracellular

1. (3S)-citryl-CoA oxaloacetate-lyase (acetyl-CoA-forming)
   (3S)-Citryl-CoA ⇌ Acetyl-CoA + H+ + Oxaloacetate  (cytosol)
   Genes: WP_000478719.1 or BC01_RS07795
Subsystem: C5-branched dibasic acid metabolism

1. Cytochrome c peroxidase, EC 1.11.1.5
   2 Ferrocytochrome C + Hydrogen peroxide + 2 H+ → 2 Ferricytochrome c + 2 H2O  (cytosol)
   Genes: WP_000784815.1
2. Inorganic Diphosphatase, EC 3.6.1.1
   H2O + Diphosphate → H+ + 2 phosphate  (cytosol)
   Genes: WP_000055075.1 or BC01_RS26130
Subsystem: Oxidative phosphorylation

1. 3alpha,7alpha,24-trihydroxy-5beta-cholestanoyl-CoA oxidoreductase (NAD)
   25(S)-trihydroxycoprostanoyl-CoA + NAD+ ⇌ 3a,7a-Dihydroxy-5b-24-oxocholestanoyl-CoA + H+ + NADH  (cytosol)
   Genes: BC01_RS23935 or BC01_RS14930
2. 11-Deoxycorticosterone ketol-isomerase
   11-deoxycorticosterone ⇌ 20-Hydroxy-3-oxopregn-4-en-21-al  (cytosol)
   Genes: BC01_RS17600 or WP_001033899.1
Subsystem: Steroid metabolism

1. caffeyl-alcohol:NADP+ oxidoreductase
   Caffeyl aldehyde + H+ + NADPH ⇌ Caffeyl alcohol + NADP+  (cytosol)
   Genes: WP_001077132.1
Subsystem: Caffeine metabolism

1. isochorismatase, EC 3.3.2.1
   H2O + Isochorismate → 2,3-Dihydro-2,3-dihydroxybenzoate + Pyruvate  (cytosol)
   Genes: BC01_RS04565 or WP_000891621.1
2. 2,3-dihydro-2,3-dihydroxybenzoate dehydrogenase, EC 1.3.1.28
   2,3-Dihydro-2,3-dihydroxybenzoate + NAD+ ⇌ 2,3-Dihydroxybenzoate + H+ + NADH  (cytosol)
   Genes: BC01_RS04570
Subsystem: Biosynthesis of siderophore group nonribosomal peptides

1. CDP-4-dehydro-3,6-dideoxy-D-glucose:NAD+ 3-oxydoreductase
   CDP-4-dehydro-3-6-dideoxy-D-glucose + H2O + NAD+ ⇌ CDP-4-dehydro-6-deoxy-D-glucose + H+ + NADH  (cytosol)
   Genes: WP_000667046.1
2. CDP-4-dehydro-3,6-dideoxy-D-glucose:NADP+ 3-oxydoreductase
   CDP-4-dehydro-3-6-dideoxy-D-glucose + H2O + NADP+ ⇌ CDP-4-dehydro-6-deoxy-D-glucose + H+ + NADPH  (cytosol)
   Genes: WP_000667046.1
Subsystem: Polyketide sugar unit biosynthesis

1. 2,3-Dimethylmalate pyruvate-lyase
   2,3-Dimethylmalate ⇌ Propionate + Pyruvate  (cytosol)
   Genes: WP_000640002.1
Subsystem: Nicotine degradation

1. (Gibberellin-9),2-oxoglutarate:oxygen oxidoreductase (3beta-hydroxylating)
   2-Oxoglutarate + Gibberellin A9 + O2 ⇌ CO2 + Gibberellin A4 + Succinate  (cytosol)
   Genes: WP_000004024.1
2. (Gibberellin-20),2-oxoglutarate:oxygen oxidoreductase (3beta-hydroxylating)
   2-Oxoglutarate + Gibberellin 20 + O2 → CO2 + Gibberellin 1 + Succinate  (cytosol)
   Genes: WP_000004024.1
Subsystem: Diterpenoid biosynthesis

1. B-galactosidase (Lactulose)
   H2O + Lactulose → D-Fructose + D-Galactose  (cytosol)
   Genes: 868157.3.532_12.peg
Subsystem: Heparan sulfate degradation

1. glutamyl-tRNA reductase, EC 1.2.1.70
   L-Glutamyl-tRNA(Glu) + H+ + NADPH → L-Glutamate 1-semialdehyde + NADP+ + tRNA (Glu)  (cytosol)
   Genes: WP_001299679.1 or BC01_RS08395
2. Glutamyl-tRNA synthetase, EC 6.1.1.17
   ATP + L-glutamate + tRNA (Glu) → AMP + L-Glutamyl-tRNA(Glu) + Diphosphate  (cytosol)
   Genes: BC01_RS15230
Subsystem: tRNA Charging

1. Beta-Galactosidase, EC 3.2.1.23
   gibberellin A1(1-) + H2O → GA2 + D-Galactose  (cytosol)
   Genes: BC01_RS02685
Subsystem: Glycosphingolipid metabolism

1. Glutathione Peroxidase, EC 1.11.1.9
   5(S)-HPETE(1-) + 2 Reduced glutathione → 5(S)-HETE + Oxidized glutathione + H2O  (cytosol)
   Genes: BC01_RS11060 or WP_001154193.1
Subsystem: Arachidonic acid metabolism

1. Propanoyl Coenzyme A C-Acyltransferase cytosolic
   3a,7a-Dihydroxy-5b-24-oxocholestanoyl-CoA + CoA → chenodeoxycholoyl coenzyme a + Propanoyl-CoA  (cytosol)
   Genes: WP_001301800.1 or BC01_RS02675
2. Alcohol Dehydrogenase Bile Acid Biosynthesis
   NAD+ + 5beta-cholestane-3alpha,7alpha,26-triol ⇌ H+ + NADH + 3alpha,7alpha-dihydroxy-5beta-cholestan-26-al  (cytosol)
   Genes: WP_001419275.1 or BC01_RS22305 or BC01_RS26310 or WP_014640535.1 or BC01_RS03645 or BC01_RS08545 or BC01_RS02490
Subsystem: Bile acid synthesis

1. [Protein]-L-serine epimerase
   Protein serine ⇌ [Protein]-D-serine  (cytosol)
   Genes: WP_000201819.1 or BC01_RS24720
2. ATP:protein-L-histidine N(pi)-phosphotransferase
   ATP + Protein histidine → ADP + H+ + Protein N-pros-phosphohistidine  (cytosol)
   Genes: BC01_RS19630 or WP_000095707.1 or BC01_RS14710
Subsystem: Histone phosphorylation

1. cis-2-Methyl-5-isopropylhexa-2,5-dienal dehydrogenase
   cis-2-Methyl-5-isopropylhexa-2,5-dienal + H2O + NAD+ ⇌ cis-2-Methyl-5-isopropylhexa-2,5-dienoic acid + 2 H+ + NADH  (cytosol)
   Genes: BC01_RS21160 or WP_000799956.1
2. trans-2-Methyl-5-isopropylhexa-2,5-dienal dehydrogenase
   H2O + NAD+ + trans-2-Methyl-5-isopropylhexa-2,5-dienal ⇌ 2 H+ + NADH + trans-2-Methyl-5-isopropylhexa-2,5-dienoic acid  (cytosol)
   Genes: WP_000799956.1 or BC01_RS21160
Subsystem: Limonene and pinene degradation

1. Ornithine racemase
   Ornithine ⇌ D-ornithinium(1+)  (cytosol)
   Genes: BC01_RS23935 or BC01_RS14930
Subsystem: D-Arginine and D-ornithine metabolism

1. (Z)-phenylacetaldehyde-oxime hydro-lyase
   (Z)-Phenylacetaldehyde oxime ⇌ Benzyl cyanide + H2O  (cytosol)
   Genes: BC01_RS25215 or BC01_RS08260
Subsystem: Cyanoamino acid metabolism

1. (R)-Pantetheine Amidohydrolase, EC 3.5.1.92
   H2O + pantetheine → cysteaminium + (R)-Pantothenate  (cytosol)
   Genes: BC01_RS11235 or WP_000368529.1
2. ATP:Pantothenate 4-Phosphotransferase, EC 2.7.1.33
   N-[(R)-pantothenoyl]-L-cysteinate + ATP ⇌ N-((R)-4-Phosphopantothenoyl)-L-cysteine + ADP + H+  (cytosol)
   Genes: BC01_RS24755
Subsystem: CoA catabolism

1. RE1944, EC 2.3.1.65
   ATP + Lipoate ⇌ lipoyl-AMP(1-) + Diphosphate  (cytosol)
   Genes: BC01_RS26960 or BC01_RS26965
Subsystem: Lipoate metabolism

1. (R)-reticuline:NADP+ oxidoreductase
   1,2-Dehydroreticulinium + NADPH ⇌ NADP+ + (R)-Reticuline  (cytosol)
   Genes: BC01_RS21715
2. S-Adenosyl-L-methionine:unsaturated-phospholipid methyltransferase
   S-Adenosyl-L-methionine + Phospholipid olefinic fatty acid ⇌ S-Adenosyl-L-homocysteine + H+ + Phospholipid methylene fatty acid  (cytosol)
   Genes: BC01_RS23880
Subsystem: Isoquinoline alkaloid biosynthesis

1. Sedoheptulose 1,7-bisphosphate 1-phosphohydrolase
   H2O + Sedoheptulose 1,7-bisphosphate → phosphate + Sedoheptulose 7-phosphate  (cytosol)
   Genes: BC01_RS13100
Subsystem: Carbon fixation in photosynthetic organisms

1. Se-Adenosylselenohomocysteine Hydrolase, EC 3.3.1.1
   H2O + Se-Adenosylselenohomocysteine → Adenosine + Selenohomocysteine  (cytosol)
   Genes: WP_000891621.1
2. Selenophosphate Synthase, EC 2.7.9.3
   ATP + H2O + Selenide → AMP + phosphate + Selenophosphate  (cytosol)
   Genes: BC01_RS11340 or (WP_000371930.1 or WP_001307835.1)
Subsystem: Selenoamino acid metabolism